Valine, leucine and isoleucine degradation in Leptospira interrogans
Subsystem of 173.210 (emmamglass/PATHGENN), a genome-scale metabolic model of Leptospira interrogans. It holds 20 reactions and 34 genes.
The model file names no subsystems; reactions are grouped by the subsystem or pathway that their identifiers have in BiGG, VMH, KEGG or MetaCyc, so a group may be only a fragment of its pathway.
Gene identifiers with a prefix, such as lil:LA_4114, appear to be sequence matches in KEGG and can belong to other species.

1. Acetyl-Coa C-Acyltransferase (rxn33120_c), EC 2.3.1.16, 2.3.1.9
   2-Methylacetoacetyl-CoA + CoA ⇌ Propionyl-CoA + Acetyl-CoA  (cytosol)
   Genes: lil:LA_4114 or lil:LA_2689

2. Propionyl-Coa Carboxylase (rxn20619_c), EC 6.4.1.3
   ATP + Propionyl-CoA + H2CO3 → D-methylmalonyl-CoA + ADP + Phosphate + H+  (cytosol)
   Genes: ecn:Ecaj_0437

3. Methylmalonyl-Coa Epimerase (rxn01996_c), EC 5.1.99.1
   L-methylmalonyl-CoA ⇌ D-methylmalonyl-CoA  (cytosol)
   Genes: fbc:FB2170_09651

4. Isovaleryl-Coa Dehydrogenase (rxn27956_c), EC 1.3.8.4, 1.3.99.10, 1.3.99.3
   Isovaleryl-CoA + FAD ⇌ FADH2 + Dimethylacryloyl-CoA  (cytosol)
   Genes: lic:LIC_11350 or laj:A0128_11770 or lic:LIC_12551 or bsed:DN745_03645 or lil:LA_0414 or lil:LA_3363 or lil:LA_1930 or lkm:EFP84_03675 or lil:LA_3627 or sfla:SPHFLASMR4Y_01522 or lic:LIC_13281 or lkm:EFP84_15395

5. Beta-Methylcrotonyl-Coa Carboxylase (rxn27997_c), EC 6.4.1.4
   ATP + H2CO3 + Dimethylacryloyl-CoA → 3-Methylglutaconyl-CoA + ADP + Phosphate + H+  (cytosol)
   Genes: lil:LA_2736 or mos:AXE82_07685 or lis:LIL_10448

6. Methylglutaconyl-Coa Hydratase (rxn32471_c), EC 4.2.1.18
   HMG-CoA ⇌ H2O + 3-Methylglutaconyl-CoA  (cytosol)
   Genes: lkm:EFP84_11195

7. Enoyl-Coa Hydratase, 3-Hydroxyisovaleryl-Coa Forming (rxn35541_c), EC 4.2.1.17
   H2O + Dimethylacryloyl-CoA ⇌ 3-Hydroxyisovaleryl-CoA  (cytosol)
   Genes: lie:LIF_A2699 or lis:LIL_10573 or lil:LA_1032

8. 3-Hydroxy-2-methylpropanoate:NAD+ oxidoreductase (rxn35544_c), EC 1.1.1.31, 1.1.1.35
   (2R)-3-hydroxy-2-methylpropanoate + NAD ⇌ (2S)-2-methyl-3-oxopropanoate + NADH + H+  (cytosol)
   Genes: lic:LIC_11860 or bbro:BAU06_20565

9. (R)-Methylmalonyl-Coa Coa-Carbonylmutase (rxn20202_c), EC 5.4.99.2
   L-methylmalonyl-CoA ⇌ Succinyl-CoA  (cytosol)
   Genes: lis:LIL_20222 or lic:LIC_20209 or lis:LIL_20263 or pfla:Pflav_041560

10. (S)-Methylmalonate semialdehyde:NAD+ oxidoreductase (rxn32720_c), EC 1.2.1.3
   3-Oxo-2-methylpropanoate + H2O + NAD ⇌ Methylmalonate + NADH + 2 H+  (cytosol)
   Genes: sld:T261_0279 or lil:LA_0869

11. (S)-3-Hydroxyisobutyryl-CoA hydro-lyase (rxn02949_c), EC 4.2.1.17
   Methacrylyl-CoA + H2O ⇌ (S)-3-Hydroxyisobutyryl-CoA  (cytosol)
   Genes: lie:LIF_A2699 or lis:LIL_10573 or lil:LA_1032

12. Unsaturated Acyl-Coa Hydratase (rxn37861_c), EC 4.2.1.17
   2-methyl-3-hydroxy-butyryl-CoA ⇌ Tiglyl-CoA + H2O  (cytosol)
   Genes: lie:LIF_A2699 or lis:LIL_10573 or lil:LA_1032

13. Valine Transaminase (rxn38055_c), EC 2.6.1.42, 2.6.1.6
   2-Oxoglutarate + L-Valine ⇌ L-Glutamate + 3-Methyl-2-oxobutanoate  (cytosol)
   Genes: lil:LA_4360

14. Isoleucine Transaminase (rxn38053_c), EC 2.6.1.42
   L-Isoleucine + 2-Oxoglutarate ⇌ L-Glutamate + 3MOP  (cytosol)
   Genes: lil:LA_4360

15. BRANCHED-CHAINAMINOTRANSFERLEU-RXN (rxn38054_c), EC 2.6.1.42, 2.6.1.6, 2.6.1.67
   L-Leucine + 2-Oxoglutarate ⇌ L-Glutamate + 4MOP  (cytosol)
   Genes: lil:LA_4360

16. 3-methyl-2-oxobutanoate dehydrogenase, 4-Methyl-2-oxopentanoate transforming (rxn35554_c), EC 1.2.4.4
   4MOP + TPP + H+ ⇌ 3-Methyl-1-hydroxybutyl-TPP + CO2  (cytosol)
   Genes: stq:Spith_2022

17. 3-methyl-2-oxobutanoate dehydrogenase, 3-Methyl-2-oxopentanoate transforming (rxn35553_c), EC 1.2.4.4
   TPP + H+ + 3MOP ⇌ 2-Methyl-1-hydroxybutyl-TPP + CO2  (cytosol)
   Genes: stq:Spith_2022

18. 3-methyl-2-oxobutanoate dehydrogenase (rxn35549_c), EC 1.2.4.4
   TPP + H+ + 3-Methyl-2-oxobutanoate ⇌ CO2 + 2-Methyl-1-hydroxypropyl-TPP  (cytosol)
   Genes: stq:Spith_2022

19. 3-methyl-2-oxobutanoate dehydrogenase, 2-Methyl-1-hydroxypropyl-ThPP transforming (rxn35551_c), EC 1.2.4.4
   2-Methyl-1-hydroxypropyl-TPP + Lipoamide ⇌ TPP + S-(2-Methylpropionyl)-dihydrolipoamide  (cytosol)
   Genes: stq:Spith_2022

20. Dihydrolipoyllysine-Residue (2-Methylpropanoyl)Transferase, Isobutyryl-Coa Forming (rxn35538_c), EC 2.3.1.168
   S-(2-Methylpropionyl)-dihydrolipoamide + CoA ⇌ Isobutyryl-CoA + Dihydrolipoamide  (cytosol)
   Genes: efv:CHH26_09260

Genes: lil:LA_4114, lil:LA_2689, lic:LIC_11350, laj:A0128_11770, lic:LIC_12551, bsed:DN745_03645, lil:LA_0414, lil:LA_3363, lil:LA_1930, lkm:EFP84_03675, lil:LA_3627, sfla:SPHFLASMR4Y_01522, lic:LIC_13281, lkm:EFP84_15395, lic:LIC_11860, bbro:BAU06_20565, lil:LA_2736, mos:AXE82_07685, lis:LIL_10448, lis:LIL_20222, lic:LIC_20209, lis:LIL_20263, pfla:Pflav_041560, sld:T261_0279, lil:LA_0869, efv:CHH26_09260, ecn:Ecaj_0437, fbc:FB2170_09651, lkm:EFP84_11195, lie:LIF_A2699, lis:LIL_10573, lil:LA_1032, stq:Spith_2022, lil:LA_4360